One subsystem of Pseudomonas_aeruginosa_W91453_SEED_model (liaochen1988/Source_code_for_Pseudomonas_Metabolomics_Paper), a genome-scale metabolic model of Pseudomonas aeruginosa: 3 reactions and 4 genes.
The model file names no subsystems; reactions are grouped by the subsystem or pathway that their identifiers have in BiGG, VMH, KEGG or MetaCyc, so a group may be only a fragment of its pathway.

reaction | equation | compartment | EC | gene rule | PMID
galactarate hydro lyase 5 dehydro 4 deoxy D glucarate forming | D-Mucic acid -> H2O + 5-Dehydro-4-deoxy-D-glucarate | cytosol_0 | 4.2.1.42 | fig|287.6639.peg.6364 | -
rxn07493 | Phosphate + H+ + GDP-L-galactose <-> GDP + L-Galactose 1-phosphate | cytosol_0 | 2.7.7.-, 2.7.7.69 | fig|287.6639.peg.631 | -
2-Dehydro-3-deoxy-L-arabinonate hydro-lyase | 2-Dehydro-3-deoxy-L-pentonate -> H2O + 2,5-Dioxopentanoate | cytosol_0 | 4.2.1.141, 4.2.1.43 | fig|287.6639.peg.6700 or fig|287.6639.peg.6701 | -

Subsystem: Ascorbate and aldarate metabolism